# Fatty acid metabolism - Roseomonas gilardii
KEGG pathway rgi01212
Organism: Roseomonas gilardii (Prokaryotes > Bacteria > Alphaproteobacteria > Roseomonas)
Projected from a reference pathway through KEGG orthologs, so not all of it need apply to this organism.
Class: Pathway map

[Fatty acid biosynthesis, elongation (module M00083, complete in this genome)]
1) Acetyl-[acyl-carrier protein] + Malonyl-[acyl-carrier protein] => Acetoacetyl-[acp]. Acetyl-[acyl-carrier protein] + Malonyl-[acyl-carrier protein] <=> Acetoacetyl-[acp] + CO2 + Acyl-carrier protein (R04355, EC 2.3.1.179, 2.3.1.41). Catalysed by 3-oxoacyl-[acyl-carrier-protein] synthase I: RGI145_21305; 3-oxoacyl-[acyl-carrier-protein] synthase II: RGI145_05720, RGI145_05725, RGI145_11285.
2) Acetoacetyl-[acp] => (3R)-3-Hydroxybutanoyl-[acyl-carrier protein]. (3R)-3-Hydroxybutanoyl-[acyl-carrier protein] + NADP+ <=> Acetoacetyl-[acp] + NADPH + H+ (R04533, EC 1.1.1.100). Catalysed by 3-oxoacyl-[acyl-carrier protein] reductase: RGI145_04980, RGI145_09985, RGI145_11275, fabG (RGI145_16260), RGI145_18535, RGI145_21290.
3) (3R)-3-Hydroxybutanoyl-[acyl-carrier protein] => But-2-enoyl-[acyl-carrier protein]. (3R)-3-Hydroxybutanoyl-[acyl-carrier protein] <=> But-2-enoyl-[acyl-carrier protein] + H2O (R04428, EC 4.2.1.59). Catalysed by 3-hydroxyacyl-[acyl-carrier-protein] dehydratase: RGI145_05730, RGI145_10265.
4) But-2-enoyl-[acyl-carrier protein] => Butyryl-[acp]. Butyryl-[acp] + NAD+ <=> But-2-enoyl-[acyl-carrier protein] + NADH + H+ (R04429, EC 1.3.1.9). Catalysed by enoyl-[acyl-carrier protein] reductase I: RGI145_07310, RGI145_18700. Alternatively: Butyryl-[acp] + NADP+ <=> But-2-enoyl-[acyl-carrier protein] + NADPH + H+ (R04430, EC 1.3.1.10). Catalysed by enoyl-[acyl-carrier protein] reductase I: RGI145_07310, RGI145_18700.
5) Butyryl-[acp] + Malonyl-[acyl-carrier protein] => 3-Oxohexanoyl-[acp]. Butyryl-[acp] + Malonyl-[acyl-carrier protein] <=> 3-Oxohexanoyl-[acp] + CO2 + Acyl-carrier protein (R04952, EC 2.3.1.179, 2.3.1.41). Catalysed by 3-oxoacyl-[acyl-carrier-protein] synthase I: RGI145_21305; 3-oxoacyl-[acyl-carrier-protein] synthase II: RGI145_05720, RGI145_05725, RGI145_11285.
6) 3-Oxohexanoyl-[acp] => (3R)-3-Hydroxyhexanoyl-[acyl-carrier protein]. (3R)-3-Hydroxyhexanoyl-[acyl-carrier protein] + NADP+ <=> 3-Oxohexanoyl-[acp] + NADPH + H+ (R04953, EC 1.1.1.100). Catalysed by 3-oxoacyl-[acyl-carrier protein] reductase: RGI145_04980, RGI145_09985, RGI145_11275, fabG, RGI145_18535, RGI145_21290.
7) (3R)-3-Hydroxyhexanoyl-[acyl-carrier protein] => trans-Hex-2-enoyl-[acp]. (3R)-3-Hydroxyhexanoyl-[acyl-carrier protein] <=> trans-Hex-2-enoyl-[acp] + H2O (R04954, EC 4.2.1.59). Catalysed by 3-hydroxyacyl-[acyl-carrier-protein] dehydratase: RGI145_05730, RGI145_10265.
8) trans-Hex-2-enoyl-[acp] => Hexanoyl-[acp]. Hexanoyl-[acp] + NAD+ <=> trans-Hex-2-enoyl-[acp] + NADH + H+ (R04955, EC 1.3.1.9). Catalysed by enoyl-[acyl-carrier protein] reductase I: RGI145_07310, RGI145_18700. Alternatively: Hexanoyl-[acp] + NADP+ <=> trans-Hex-2-enoyl-[acp] + NADPH + H+ (R04956, EC 1.3.1.10). Catalysed by enoyl-[acyl-carrier protein] reductase I: RGI145_07310, RGI145_18700.
9) Hexanoyl-[acp] + Malonyl-[acyl-carrier protein] => 3-Oxooctanoyl-[acp]. Hexanoyl-[acp] + Malonyl-[acyl-carrier protein] <=> 3-Oxooctanoyl-[acp] + CO2 + Acyl-carrier protein (R04957, EC 2.3.1.179, 2.3.1.41). Catalysed by 3-oxoacyl-[acyl-carrier-protein] synthase I: RGI145_21305; 3-oxoacyl-[acyl-carrier-protein] synthase II: RGI145_05720, RGI145_05725, RGI145_11285.
10) 3-Oxooctanoyl-[acp] => (3R)-3-Hydroxyoctanoyl-[acyl-carrier protein]. (3R)-3-Hydroxyoctanoyl-[acyl-carrier protein] + NADP+ <=> 3-Oxooctanoyl-[acp] + NADPH + H+ (R04536, EC 1.1.1.100). Catalysed by 3-oxoacyl-[acyl-carrier protein] reductase: RGI145_04980, RGI145_09985, RGI145_11275, fabG, RGI145_18535, RGI145_21290.
11) (3R)-3-Hydroxyoctanoyl-[acyl-carrier protein] => trans-Oct-2-enoyl-[acp]. (3R)-3-Hydroxyoctanoyl-[acyl-carrier protein] <=> trans-Oct-2-enoyl-[acp] + H2O (R04537, EC 4.2.1.59). Catalysed by 3-hydroxyacyl-[acyl-carrier-protein] dehydratase: RGI145_05730, RGI145_10265.
12) trans-Oct-2-enoyl-[acp] => Octanoyl-[acp]. Octanoyl-[acp] + NAD+ <=> trans-Oct-2-enoyl-[acp] + NADH + H+ (R04958, EC 1.3.1.9). Catalysed by enoyl-[acyl-carrier protein] reductase I: RGI145_07310, RGI145_18700. Alternatively: Octanoyl-[acp] + NADP+ <=> trans-Oct-2-enoyl-[acp] + NADPH + H+ (R04959, EC 1.3.1.10). Catalysed by enoyl-[acyl-carrier protein] reductase I: RGI145_07310, RGI145_18700.
13) Octanoyl-[acp] + Malonyl-[acyl-carrier protein] => 3-Oxodecanoyl-[acp]. Octanoyl-[acp] + Malonyl-[acyl-carrier protein] <=> 3-Oxodecanoyl-[acp] + CO2 + Acyl-carrier protein (R04960, EC 2.3.1.179, 2.3.1.41). Catalysed by 3-oxoacyl-[acyl-carrier-protein] synthase I: RGI145_21305; 3-oxoacyl-[acyl-carrier-protein] synthase II: RGI145_05720, RGI145_05725, RGI145_11285.
14) 3-Oxodecanoyl-[acp] => (3R)-3-Hydroxydecanoyl-[acyl-carrier protein]. (3R)-3-Hydroxydecanoyl-[acyl-carrier protein] + NADP+ <=> 3-Oxodecanoyl-[acp] + NADPH (R04534, EC 1.1.1.100). Catalysed by 3-oxoacyl-[acyl-carrier protein] reductase: RGI145_04980, RGI145_09985, RGI145_11275, fabG, RGI145_18535, RGI145_21290.
15) (3R)-3-Hydroxydecanoyl-[acyl-carrier protein] => trans-Dec-2-enoyl-[acp]. (3R)-3-Hydroxydecanoyl-[acyl-carrier protein] <=> trans-Dec-2-enoyl-[acp] + H2O (R04535, EC 4.2.1.59). Catalysed by 3-hydroxyacyl-[acyl-carrier-protein] dehydratase: RGI145_05730, RGI145_10265.
16) trans-Dec-2-enoyl-[acp] => Decanoyl-[acp]. Decanoyl-[acp] + NAD+ <=> trans-Dec-2-enoyl-[acp] + NADH + H+ (R04961, EC 1.3.1.9). Catalysed by enoyl-[acyl-carrier protein] reductase I: RGI145_07310, RGI145_18700. Alternatively: Decanoyl-[acp] + NADP+ <=> trans-Dec-2-enoyl-[acp] + NADPH + H+ (R04962, EC 1.3.1.10). Catalysed by enoyl-[acyl-carrier protein] reductase I: RGI145_07310, RGI145_18700.
17) Decanoyl-[acp] + Malonyl-[acyl-carrier protein] => 3-Oxododecanoyl-[acp]. Decanoyl-[acp] + Malonyl-[acyl-carrier protein] <=> 3-Oxododecanoyl-[acp] + CO2 + Acyl-carrier protein (R04963, EC 2.3.1.179, 2.3.1.41). Catalysed by 3-oxoacyl-[acyl-carrier-protein] synthase I: RGI145_21305; 3-oxoacyl-[acyl-carrier-protein] synthase II: RGI145_05720, RGI145_05725, RGI145_11285.
18) 3-Oxododecanoyl-[acp] => (3R)-3-Hydroxydodecanoyl-[acyl-carrier protein]. (3R)-3-Hydroxydodecanoyl-[acyl-carrier protein] + NADP+ <=> 3-Oxododecanoyl-[acp] + NADPH + H+ (R04964, EC 1.1.1.100). Catalysed by 3-oxoacyl-[acyl-carrier protein] reductase: RGI145_04980, RGI145_09985, RGI145_11275, fabG, RGI145_18535, RGI145_21290.
19) (3R)-3-Hydroxydodecanoyl-[acyl-carrier protein] => trans-Dodec-2-enoyl-[acp]. (3R)-3-Hydroxydodecanoyl-[acyl-carrier protein] <=> trans-Dodec-2-enoyl-[acp] + H2O (R04965, EC 4.2.1.59). Catalysed by 3-hydroxyacyl-[acyl-carrier-protein] dehydratase: RGI145_05730, RGI145_10265.
20) trans-Dodec-2-enoyl-[acp] => Dodecanoyl-[acyl-carrier protein]. Dodecanoyl-[acyl-carrier protein] + NAD+ <=> trans-Dodec-2-enoyl-[acp] + NADH + H+ (R04724, EC 1.3.1.9). Catalysed by enoyl-[acyl-carrier protein] reductase I: RGI145_07310, RGI145_18700. Alternatively: Dodecanoyl-[acyl-carrier protein] + NADP+ <=> trans-Dodec-2-enoyl-[acp] + NADPH + H+ (R04725, EC 1.3.1.10). Catalysed by enoyl-[acyl-carrier protein] reductase I: RGI145_07310, RGI145_18700.
21) Dodecanoyl-[acyl-carrier protein] + Malonyl-[acyl-carrier protein] => 3-Oxotetradecanoyl-[acp]. Dodecanoyl-[acyl-carrier protein] + Malonyl-[acyl-carrier protein] <=> 3-Oxotetradecanoyl-[acp] + CO2 + Acyl-carrier protein (R04726, EC 2.3.1.179, 2.3.1.41). Catalysed by 3-oxoacyl-[acyl-carrier-protein] synthase I: RGI145_21305; 3-oxoacyl-[acyl-carrier-protein] synthase II: RGI145_05720, RGI145_05725, RGI145_11285.
22) 3-Oxotetradecanoyl-[acp] => (3R)-3-Hydroxytetradecanoyl-[acyl-carrier protein]. (3R)-3-Hydroxytetradecanoyl-[acyl-carrier protein] + NADP+ <=> 3-Oxotetradecanoyl-[acp] + NADPH + H+ (R04566, EC 1.1.1.100). Catalysed by 3-oxoacyl-[acyl-carrier protein] reductase: RGI145_04980, RGI145_09985, RGI145_11275, fabG, RGI145_18535, RGI145_21290.
23) (3R)-3-Hydroxytetradecanoyl-[acyl-carrier protein] => trans-Tetradec-2-enoyl-[acp]. (3R)-3-Hydroxytetradecanoyl-[acyl-carrier protein] <=> trans-Tetradec-2-enoyl-[acp] + H2O (R04568, EC 4.2.1.59). Catalysed by 3-hydroxyacyl-[acyl-carrier-protein] dehydratase: RGI145_05730, RGI145_10265.
24) trans-Tetradec-2-enoyl-[acp] => Tetradecanoyl-[acp]. Tetradecanoyl-[acp] + NAD+ <=> trans-Tetradec-2-enoyl-[acp] + NADH + H+ (R04966, EC 1.3.1.9). Catalysed by enoyl-[acyl-carrier protein] reductase I: RGI145_07310, RGI145_18700. Alternatively: Tetradecanoyl-[acp] + NADP+ <=> trans-Tetradec-2-enoyl-[acp] + NADPH + H+ (R04967, EC 1.3.1.10). Catalysed by enoyl-[acyl-carrier protein] reductase I: RGI145_07310, RGI145_18700.
25) Tetradecanoyl-[acp] + Malonyl-[acyl-carrier protein] => 3-Oxohexadecanoyl-[acp]. Tetradecanoyl-[acp] + Malonyl-[acyl-carrier protein] <=> 3-Oxohexadecanoyl-[acp] + CO2 + Acyl-carrier protein (R04968, EC 2.3.1.179, 2.3.1.41). Catalysed by 3-oxoacyl-[acyl-carrier-protein] synthase I: RGI145_21305; 3-oxoacyl-[acyl-carrier-protein] synthase II: RGI145_05720, RGI145_05725, RGI145_11285.
26) 3-Oxohexadecanoyl-[acp] => (3R)-3-Hydroxypalmitoyl-[acyl-carrier protein]. (3R)-3-Hydroxypalmitoyl-[acyl-carrier protein] + NADP+ <=> 3-Oxohexadecanoyl-[acp] + NADPH + H+ (R04543, EC 1.1.1.100). Catalysed by 3-oxoacyl-[acyl-carrier protein] reductase: RGI145_04980, RGI145_09985, RGI145_11275, fabG, RGI145_18535, RGI145_21290.
27) (3R)-3-Hydroxypalmitoyl-[acyl-carrier protein] => trans-Hexadec-2-enoyl-[acp]. (3R)-3-Hydroxypalmitoyl-[acyl-carrier protein] <=> trans-Hexadec-2-enoyl-[acp] + H2O (R04544, EC 4.2.1.59). Catalysed by 3-hydroxyacyl-[acyl-carrier-protein] dehydratase: RGI145_05730, RGI145_10265.
28) trans-Hexadec-2-enoyl-[acp] => Hexadecanoyl-[acp]. Hexadecanoyl-[acp] + NAD+ <=> trans-Hexadec-2-enoyl-[acp] + NADH + H+ (R04969, EC 1.3.1.9). Catalysed by enoyl-[acyl-carrier protein] reductase I: RGI145_07310, RGI145_18700. Alternatively: Hexadecanoyl-[acp] + NADP+ <=> trans-Hexadec-2-enoyl-[acp] + NADPH + H+ (R04970, EC 1.3.1.10). Catalysed by enoyl-[acyl-carrier protein] reductase I: RGI145_07310, RGI145_18700.

[beta-Oxidation (module M00087, complete in this genome)]
1) Palmitoyl-CoA => trans-Hexadec-2-enoyl-CoA. Palmitoyl-CoA + FAD <=> trans-Hexadec-2-enoyl-CoA + FADH2 (R01279, EC 1.3.8.7). Catalysed by acyl-CoA dehydrogenase: RGI145_20625, RGI145_21770, RGI145_21905.
2) trans-Hexadec-2-enoyl-CoA <=> (S)-3-Hydroxyhexadecanoyl-CoA. (S)-3-Hydroxyhexadecanoyl-CoA <=> trans-Hexadec-2-enoyl-CoA + H2O (R04738, EC 4.2.1.17). Catalysed by enoyl-CoA hydratase: RGI145_12055.
3) (S)-3-Hydroxyhexadecanoyl-CoA <=> 3-Oxopalmitoyl-CoA. (S)-3-Hydroxyhexadecanoyl-CoA + NAD+ <=> 3-Oxopalmitoyl-CoA + NADH + H+ (R04737, EC 1.1.1.35). Catalysed by 3-hydroxyacyl-CoA dehydrogenase: RGI145_00235, RGI145_00955.
4) 3-Oxopalmitoyl-CoA <=> Tetradecanoyl-CoA + Acetyl-CoA. Tetradecanoyl-CoA + Acetyl-CoA <=> CoA + 3-Oxopalmitoyl-CoA (R03991, EC 2.3.1.16). Catalysed by acetyl-CoA acyltransferase: RGI145_00225, RGI145_00960.
5) Tetradecanoyl-CoA => trans-Tetradec-2-enoyl-CoA. Tetradecanoyl-CoA + FAD <=> trans-Tetradec-2-enoyl-CoA + FADH2 (R03990, EC 1.3.8.7). Catalysed by acyl-CoA dehydrogenase: RGI145_20625, RGI145_21770, RGI145_21905.
6) trans-Tetradec-2-enoyl-CoA <=> (S)-3-Hydroxytetradecanoyl-CoA. (S)-3-Hydroxytetradecanoyl-CoA <=> trans-Tetradec-2-enoyl-CoA + H2O (R04740, EC 4.2.1.17). Catalysed by enoyl-CoA hydratase: RGI145_12055.
7) (S)-3-Hydroxytetradecanoyl-CoA <=> 3-Oxotetradecanoyl-CoA. (S)-3-Hydroxytetradecanoyl-CoA + NAD+ <=> 3-Oxotetradecanoyl-CoA + NADH (R04739, EC 1.1.1.35). Catalysed by 3-hydroxyacyl-CoA dehydrogenase: RGI145_00235, RGI145_00955.
8) 3-Oxotetradecanoyl-CoA <=> Lauroyl-CoA + Acetyl-CoA. Lauroyl-CoA + Acetyl-CoA <=> CoA + 3-Oxotetradecanoyl-CoA (R03858, EC 2.3.1.16). Catalysed by acetyl-CoA acyltransferase: RGI145_00225, RGI145_00960.
9) Lauroyl-CoA => 2-trans-Dodecenoyl-CoA. Lauroyl-CoA + FAD <=> 2-trans-Dodecenoyl-CoA + FADH2 (R03857, EC 1.3.8.7). Catalysed by acyl-CoA dehydrogenase: RGI145_20625, RGI145_21770, RGI145_21905.
10) 2-trans-Dodecenoyl-CoA <=> (S)-3-Hydroxydodecanoyl-CoA. (S)-3-Hydroxydodecanoyl-CoA <=> 2-trans-Dodecenoyl-CoA + H2O (R04170, EC 4.2.1.17). Catalysed by enoyl-CoA hydratase: RGI145_12055.
11) (S)-3-Hydroxydodecanoyl-CoA <=> 3-Oxododecanoyl-CoA. (S)-3-Hydroxydodecanoyl-CoA + NAD+ <=> 3-Oxododecanoyl-CoA + NADH + H+ (R04741, EC 1.1.1.35). Catalysed by 3-hydroxyacyl-CoA dehydrogenase: RGI145_00235, RGI145_00955.
12) 3-Oxododecanoyl-CoA <=> Decanoyl-CoA + Acetyl-CoA. Decanoyl-CoA + Acetyl-CoA <=> CoA + 3-Oxododecanoyl-CoA (R04742, EC 2.3.1.16). Catalysed by acetyl-CoA acyltransferase: RGI145_00225, RGI145_00960.
13) Decanoyl-CoA => trans-Dec-2-enoyl-CoA. Decanoyl-CoA + FAD <=> trans-Dec-2-enoyl-CoA + FADH2 (R04754, EC 1.3.8.7). Catalysed by acyl-CoA dehydrogenase: RGI145_20625, RGI145_21770, RGI145_21905.
14) trans-Dec-2-enoyl-CoA <=> (S)-Hydroxydecanoyl-CoA. (S)-Hydroxydecanoyl-CoA <=> trans-Dec-2-enoyl-CoA + H2O (R04744, EC 4.2.1.17). Catalysed by enoyl-CoA hydratase: RGI145_12055.
15) (S)-Hydroxydecanoyl-CoA <=> 3-Oxodecanoyl-CoA. (S)-Hydroxydecanoyl-CoA + NAD+ <=> 3-Oxodecanoyl-CoA + NADH + H+ (R04743, EC 1.1.1.35). Catalysed by 3-hydroxyacyl-CoA dehydrogenase: RGI145_00235, RGI145_00955.
16) 3-Oxodecanoyl-CoA <=> Octanoyl-CoA + Acetyl-CoA. Octanoyl-CoA + Acetyl-CoA <=> CoA + 3-Oxodecanoyl-CoA (R03778, EC 2.3.1.16). Catalysed by acetyl-CoA acyltransferase: RGI145_00225, RGI145_00960.
17) Octanoyl-CoA => trans-Oct-2-enoyl-CoA. Octanoyl-CoA + FAD <=> trans-Oct-2-enoyl-CoA + FADH2 (R03777, EC 1.3.8.7). Catalysed by acyl-CoA dehydrogenase: RGI145_20625, RGI145_21770, RGI145_21905.
18) trans-Oct-2-enoyl-CoA <=> (S)-3-Hydroxyoctanoyl-CoA. (S)-3-Hydroxyoctanoyl-CoA <=> trans-Oct-2-enoyl-CoA + H2O (R04746, EC 4.2.1.17). Catalysed by enoyl-CoA hydratase: RGI145_12055.
19) (S)-3-Hydroxyoctanoyl-CoA <=> 3-Oxooctanoyl-CoA. (S)-3-Hydroxyoctanoyl-CoA + NAD+ <=> 3-Oxooctanoyl-CoA + NADH + H+ (R04745, EC 1.1.1.35). Catalysed by 3-hydroxyacyl-CoA dehydrogenase: RGI145_00235, RGI145_00955.
20) 3-Oxooctanoyl-CoA <=> Hexanoyl-CoA + Acetyl-CoA. Hexanoyl-CoA + Acetyl-CoA <=> CoA + 3-Oxooctanoyl-CoA (R04747, EC 2.3.1.16). Catalysed by acetyl-CoA acyltransferase: RGI145_00225, RGI145_00960.
21) Hexanoyl-CoA => trans-Hex-2-enoyl-CoA. Hexanoyl-CoA + FAD <=> trans-Hex-2-enoyl-CoA + FADH2 (R04751, EC 1.3.8.7). Catalysed by acyl-CoA dehydrogenase: RGI145_20625, RGI145_21770, RGI145_21905.
22) trans-Hex-2-enoyl-CoA <=> (S)-Hydroxyhexanoyl-CoA. (S)-Hydroxyhexanoyl-CoA <=> trans-Hex-2-enoyl-CoA + H2O (R04749, EC 4.2.1.17). Catalysed by enoyl-CoA hydratase: RGI145_12055.
23) (S)-Hydroxyhexanoyl-CoA <=> 3-Oxohexanoyl-CoA. (S)-Hydroxyhexanoyl-CoA + NAD+ <=> 3-Oxohexanoyl-CoA + NADH + H+ (R04748, EC 1.1.1.35). Catalysed by 3-hydroxyacyl-CoA dehydrogenase: RGI145_00235, RGI145_00955.
24) 3-Oxohexanoyl-CoA <=> Butanoyl-CoA + Acetyl-CoA. Acetyl-CoA + Butanoyl-CoA <=> CoA + 3-Oxohexanoyl-CoA (R01177, EC 2.3.1.16, 2.3.1.9). Catalysed by acetyl-CoA C-acetyltransferase: RGI145_00225, RGI145_18540, RGI145_19985; acetyl-CoA acyltransferase: RGI145_00225, RGI145_00960.
25) Butanoyl-CoA <=> Crotonoyl-CoA. Butanoyl-CoA + FAD <=> FADH2 + Crotonoyl-CoA (R01175, EC 1.3.8.7). Catalysed by acyl-CoA dehydrogenase: RGI145_20625, RGI145_21770, RGI145_21905.
26) Crotonoyl-CoA <=> (S)-3-Hydroxybutanoyl-CoA. (S)-3-Hydroxybutanoyl-CoA <=> Crotonoyl-CoA + H2O (R03026, EC 4.2.1.17). Catalysed by enoyl-CoA hydratase: RGI145_12055.
27) (S)-3-Hydroxybutanoyl-CoA <=> Acetoacetyl-CoA. (S)-3-Hydroxybutanoyl-CoA + NAD+ <=> Acetoacetyl-CoA + NADH + H+ (R01975, EC 1.1.1.35). Catalysed by 3-hydroxyacyl-CoA dehydrogenase: RGI145_00235, RGI145_00955.
28) Acetoacetyl-CoA <=> Acetyl-CoA. 2 Acetyl-CoA <=> CoA + Acetoacetyl-CoA (R00238, EC 2.3.1.16, 2.3.1.9). Catalysed by acetyl-CoA C-acetyltransferase: RGI145_00225, RGI145_18540, RGI145_19985; acetyl-CoA acyltransferase: RGI145_00225, RGI145_00960.

[Fatty acid biosynthesis, initiation (module M00082, complete in this genome)]
1) Acetyl-CoA => Malonyl-CoA. ATP + Acetyl-CoA + HCO3- <=> ADP + Orthophosphate + Malonyl-CoA (R00742, EC 6.4.1.2). Catalysed by acetyl-CoA carboxylase, biotin carboxylase subunit: RGI145_11130, RGI145_22085; acetyl-CoA carboxylase carboxyl transferase subunit alpha: RGI145_12530; acetyl-CoA carboxylase carboxyl transferase subunit beta: RGI145_19115; acetyl-CoA carboxylase biotin carboxyl carrier protein: RGI145_11125, RGI145_22080.
2) Malonyl-CoA => Malonyl-[acyl-carrier protein]. Malonyl-CoA + Acyl-carrier protein <=> CoA + Malonyl-[acyl-carrier protein] (R01626, EC 2.3.1.39). Catalysed by [acyl-carrier-protein] S-malonyltransferase: RGI145_11270, RGI145_15645.
3) From the substrate of step 1: Acetyl-CoA => Acetyl-[acyl-carrier protein]. Reaction R01624. No gene is listed for this step.
4) Acetyl-[acyl-carrier protein] + Malonyl-[acyl-carrier protein] => Acetoacetyl-[acp]. Reaction R04355 (RGI145_21305, RGI145_05720, RGI145_05725, RGI145_11285), as in step 1 of module M00083.
- Alternative to steps 3-4: Acetyl-CoA + Malonyl-[acyl-carrier protein] => Acetoacetyl-[acp]. Acetyl-CoA + Malonyl-[acyl-carrier protein] <=> Acetoacetyl-[acp] + CoA + CO2 (R10707, EC 2.3.1.180). Catalysed by 3-oxoacyl-[acyl-carrier-protein] synthase III: RGI145_08735.

[Further reactions]
- Hexadecanoic acid => Palmitoyl-CoA. ATP + Hexadecanoic acid + CoA <=> AMP + Palmitoyl-CoA + Diphosphate (R01280, EC 6.2.1.3). Catalysed by long-chain-fatty-acid---CoA ligase: RGI145_00230, RGI145_00970, RGI145_06445.
- Hexadecanoyl-[acp] => 3-Oxostearoyl-[acp]. Hexadecanoyl-[acp] + Malonyl-[acyl-carrier protein] <=> 3-Oxostearoyl-[acp] + Acyl-carrier protein + CO2 (R07762, EC 2.3.1.179, 2.3.1.41). Catalysed by 3-oxoacyl-[acyl-carrier-protein] synthase I: RGI145_21305; 3-oxoacyl-[acyl-carrier-protein] synthase II: RGI145_05720, RGI145_05725, RGI145_11285.
- 3-Oxostearoyl-[acp] => (3R)-3-Hydroxyoctadecanoyl-[acyl-carrier protein]. 3-Oxostearoyl-[acp] + NADPH + H+ <=> (3R)-3-Hydroxyoctadecanoyl-[acyl-carrier protein] + NADP+ (R07763, EC 1.1.1.100). Catalysed by 3-oxoacyl-[acyl-carrier protein] reductase: RGI145_04980, RGI145_09985, RGI145_11275, fabG, RGI145_18535, RGI145_21290.
- (3R)-3-Hydroxyoctadecanoyl-[acyl-carrier protein] => (2E)-Octadecenoyl-[acp]. (3R)-3-Hydroxyoctadecanoyl-[acyl-carrier protein] <=> (2E)-Octadecenoyl-[acp] + H2O (R07764, EC 2.3.1.-, 4.2.1.-). Catalysed by 3-hydroxyacyl-[acyl-carrier-protein] dehydratase: RGI145_05730, RGI145_10265.
- (2E)-Octadecenoyl-[acp] => Octadecanoyl-[acyl-carrier protein]. (2E)-Octadecenoyl-[acp] + NADH + H+ <=> Octadecanoyl-[acyl-carrier protein] + NAD+ (R07765, EC 1.3.1.9). Catalysed by enoyl-[acyl-carrier protein] reductase I: RGI145_07310, RGI145_18700.

[Modules complete in this genome]
- beta-Oxidation, acyl-CoA synthesis (M00086)
- Fatty acid biosynthesis, initiation (M00082)
- Fatty acid biosynthesis, elongation (M00083)
- beta-Oxidation (M00087)
